Cardiolipin Biosynthesis CL(15:0/17:0/a-21:0/22:0) (SMP0205040)

Organism: Homo sapiens
Category: Metabolic

Description:
Cardiolipin (CL) is an important component of the inner mitochondrial membrane where it constitutes about 20% of the total lipid composition. It is essential for the optimal function of numerous enzymes that are involved in mitochondrial energy metabolism (Wikipedia). Cardiolipin biosynthesis occurs mainly in the mitochondria, but there also exists an alternative synthesis route for CDP-diacylglycerol that takes place in the endoplasmic reticulum. This second route may supplement this pathway. All membrane-localized enzymes are coloured dark green in the image. First, dihydroxyacetone phosphate (or glycerone phosphate) from glycolysis is used by the cytosolic enzyme glycerol-3-phosphate dehydrogenase [NAD(+)] to synthesize sn-glycerol 3-phosphate. Second, the mitochondrial outer membrane enzyme glycerol-3-phosphate acyltransferase esterifies an acyl-group to the sn-1 position of sn-glycerol 3-phosphate to form 1-acyl-sn-glycerol 3-phosphate (lysophosphatidic acid or LPA). Third, the enzyme 1-acyl-sn-glycerol-3-phosphate acyltransferase converts LPA into phosphatidic acid (PA or 1,2-diacyl-sn-glycerol 3-phosphate) by esterifying an acyl-group to the sn-2 position of the glycerol backbone. PA is then transferred to the inner mitochondrial membrane to continue cardiolipin synthesis. Fourth, magnesium-dependent phosphatidate cytidylyltransferase catalyzes the conversion of PA into CDP-diacylglycerol. Fifth, CDP-diacylglycerol--glycerol-3-phosphate 3-phosphatidyltransferase synthesizes phosphatidylglycerophosphate (PGP). Sixth, phosphatidylglycerophosphatase and protein-tyrosine phosphatase dephosphorylates PGP to form phosphatidylglycerol (PG). Last, cardiolipin synthase catalyzes the synthesis of cardiolipin by transferring a phosphatidyl group from a second CDP-diacylglycerol to PG. It requires a divalent metal cation cofactor.

References:
PMID 16678169, PMID 21173190, PMID 22409430, PMID 18238778, PMID 16460752, PMID 24549054, PMID 7772607, PMID 14702039, PMID 17974005